Cardiolipin Biosynthesis CL(18:0/18:2(9Z,12Z)/18:0/22:5(7Z,10Z,13Z,16Z,19Z)) (SMP0093680, PW094701)

Organism: Rattus norvegicus
Category: Metabolic

Description:
Cardiolipin (CL) is an important component of the inner mitochondrial membrane where it constitutes about 20% of the total lipid composition. It is essential for the optimal function of numerous enzymes that are involved in mitochondrial energy metabolism (Wikipedia). Cardiolipin biosynthesis occurs mainly in the mitochondria, but there also exists an alternative synthesis route for CDP-diacylglycerol that takes place in the endoplasmic reticulum. This second route may supplement this pathway. All membrane-localized enzymes are coloured dark green in the image. First, dihydroxyacetone phosphate (or glycerone phosphate) from glycolysis is used by the cytosolic enzyme glycerol-3-phosphate dehydrogenase [NAD(+)] to synthesize sn-glycerol 3-phosphate. Second, the mitochondrial outer membrane enzyme glycerol-3-phosphate acyltransferase esterifies an acyl-group to the sn-1 position of sn-glycerol 3-phosphate to form 1-acyl-sn-glycerol 3-phosphate (lysophosphatidic acid or LPA). Third, the enzyme 1-acyl-sn-glycerol-3-phosphate acyltransferase converts LPA into phosphatidic acid (PA or 1,2-diacyl-sn-glycerol 3-phosphate) by esterifying an acyl-group to the sn-2 position of the glycerol backbone. PA is then transferred to the inner mitochondrial membrane to continue cardiolipin synthesis. Fourth, magnesium-dependent phosphatidate cytidylyltransferase catalyzes the conversion of PA into CDP-diacylglycerol. Fifth, CDP-diacylglycerol--glycerol-3-phosphate 3-phosphatidyltransferase synthesizes phosphatidylglycerophosphate (PGP). Sixth, phosphatidylglycerophosphatase and protein-tyrosine phosphatase dephosphorylates PGP to form phosphatidylglycerol (PG). Last, cardiolipin synthase catalyzes the synthesis of cardiolipin by transferring a phosphatidyl group from a second CDP-diacylglycerol to PG. It requires a divalent metal cation cofactor.

Reactions:
1. NADH + Dihydroxyacetone phosphate + Hydrogen Ion => NAD + Glycerol 3-phosphate; enzyme: Glycerol-3-phosphate dehydrogenase [NAD(+)], cytoplasmic (Gpd1l)
2. Stearoyl-CoA + Glycerol 3-phosphate => Coenzyme A + LPA(18:0/0:0); enzyme: Glycerol-3-phosphate acyltransferase 2, mitochondrial (Gpat2)
3. Linoleoyl-CoA + LPA(18:0/0:0) => Coenzyme A + PA(18:0/18:2(9Z,12Z)); enzyme: 1-acylglycerol-3-phosphate O-acyltransferase 1
4. Transport: PA(18:0/18:2(9Z,12Z)) [Mitochondrial Outer Membrane] => PA(18:0/18:2(9Z,12Z)) [Mitochondrial Inner Membrane]
5. Cytidine triphosphate + PA(18:0/18:2(9Z,12Z)) => CDP-DG(18:0/18:2(9Z,12Z)) + Pyrophosphate; enzyme: Phosphatidate cytidylyltransferase (Cds2); EC 2.7.7.41
6. CDP-DG(18:0/18:2(9Z,12Z)) + Glycerol 3-phosphate => Cytidine monophosphate + PGP(18:0/18:2(9Z,12Z)); enzyme: CDP-diacylglycerol--glycerol-3-phosphate 3-phosphatidyltransferase (Pgs1); EC 2.7.8.5
7. Water + PGP(18:0/18:2(9Z,12Z)) => PG(18:0/18:2(9Z,12Z)) + Phosphate; enzyme: Phosphatidylglycerophosphatase and protein-tyrosine phosphatase 1 (Ptpmt1)
8. PG(18:0/18:2(9Z,12Z)) + CDP-DG(18:0/22:5(7Z,10Z,13Z,16Z,19Z)) => Cytidine monophosphate + CL(18:0/18:2(9Z,12Z)/18:0/22:5(7Z,10Z,13Z,16Z,19Z)); enzyme: Cardiolipin synthase (CMP-forming) (Crls1)

Linked pathways:
Glycolysis via Dihydroxyacetone phosphate

Proteins:
Phosphatidate cytidylyltransferase (Cds2, G3V8W2); Phosphatidylglycerophosphatase and protein-tyrosine phosphatase 1 (Ptpmt1, G3V7B6); CDP-diacylglycerol--glycerol-3-phosphate 3-phosphatidyltransferase (Pgs1, D4A5W8); Cardiolipin synthase (CMP-forming) (Crls1, Q5U2V5); Glycerol-3-phosphate dehydrogenase [NAD(+)] (Gpd1l, D3ZAP9); Glycerol-3-phosphate acyltransferase 2, mitochondrial (Gpat2, D3ZI76); 1-acylglycerol-3-phosphate O-acyltransferase 1

Metabolites:
CDP-DG(18:0/18:2(9Z,12Z)); CDP-DG(18:0/22:5(7Z,10Z,13Z,16Z,19Z)); CL(18:0/18:2(9Z,12Z)/18:0/22:5(7Z,10Z,13Z,16Z,19Z)); Coenzyme A; Cytidine monophosphate; Cytidine triphosphate; Dihydroxyacetone phosphate; Glycerol 3-phosphate; Hydrogen Ion; LPA(18:0/0:0); Linoleoyl-CoA; NAD; NADH; PA(18:0/18:2(9Z,12Z)); PG(18:0/18:2(9Z,12Z)); PGP(18:0/18:2(9Z,12Z)); Phosphate; Pyrophosphate; Stearoyl-CoA; Water